One subsystem of 176279.9 (emmamglass/PATHGENN), a genome-scale metabolic model of Staphylococcus epidermidis RP62A: 34 reactions.
The model file names no subsystems; reactions are grouped by the subsystem or pathway that their identifiers have in BiGG, VMH, KEGG or MetaCyc, so a group may be only a fragment of its pathway.

1. cobalt (Co+2) transport via diffusion (extracellular to periplasm)
   Co2+ [extracellular] -> Co2+ [cytosol]

2. Trans-Rxnavi-26433.Ce.Brachyexp.2-Deoxyribose_2-Deoxyribose
   Thyminose [extracellular] -> Thyminose [cytosol]

3. Folate Transport (Plasma Membrane)
   Folate [extracellular] -> Folate [cytosol]

4. Na+/Proline-L Symporter
   L-Proline [extracellular] + Na+ [extracellular] -> L-Proline [cytosol] + Na+ [cytosol]

5. L-isoleucine transport via diffusion (extracellular to periplasm)
   L-Isoleucine [extracellular] -> L-Isoleucine [cytosol]

6. Potassium uptake, EC 1.A.1.-.-
   K+ [extracellular] -> K+ [cytosol]

7. L-lysine transport via diffusion (extracellular to periplasm)
   L-Lysine [extracellular] -> L-Lysine [cytosol]

8. L-tyrosine transport via diffusion (extracellular to periplasm)
   L-Tyrosine [extracellular] -> L-Tyrosine [cytosol]

9. Riboflavin permease
   Riboflavin [extracellular] -> Riboflavin [cytosol]

10. Hypoxanthine transport (periplasm)
   HYXN [extracellular] -> HYXN [cytosol]

11. manganese transport in via permease (no H+)
   Mn2+ [extracellular] -> Mn2+ [cytosol]

12. L-proline transport via diffusion (extracellular to periplasm)
   L-Proline [extracellular] -> L-Proline [cytosol]

13. Pyridoxine active transporter
   H2O [cytosol] + ATP [cytosol] + Pyridoxol [extracellular] -> ADP [cytosol] + Phosphate [cytosol] + H+ [cytosol] + Pyridoxol [cytosol]

14. chloride (Cl-1) transport via diffusion (extracellular to periplasm)
   Cl- [extracellular] -> Cl- [cytosol]

15. Trans-Rxnbwi-115362.Ce.Maizeexp.Val_Val
   L-Valine [extracellular] -> L-Valine [cytosol]

16. phosphate transport via diffusion (extracellular to periplasm)
   Phosphate [extracellular] -> Phosphate [cytosol]

17. L-cysteine transport via diffusion (extracellular to periplasm)
   L-Cysteine [extracellular] -> L-Cysteine [cytosol]

18. L-leucine transport via diffusion (extracellular to periplasm)
   L-Leucine [extracellular] -> L-Leucine [cytosol]

19. L-methionine transport via diffusion (extracellular to periplasm)
   L-Methionine [extracellular] -> L-Methionine [cytosol]

20. magnesium transport in/out via permease (no H+), EC 1.A.35.-.-
   Mg [extracellular] -> Mg [cytosol]

21. L-histidine transport via diffusion (extracellular to periplasm)
   L-Histidine [extracellular] -> L-Histidine [cytosol]

22. Nicotinamide Transport
   Nicotinamide [extracellular] -> Nicotinamide [cytosol]

23. calcium (Ca+2) transport via diffusion (extracellular to periplasm)
   Ca2+ [extracellular] -> Ca2+ [cytosol]

24. TRANS-RXN0-240.cp
   BIOT [extracellular] -> BIOT [cytosol]

25. tryptophan uptake
   L-Tryptophan [extracellular] -> L-Tryptophan [cytosol]

26. L-phenylalanine transport via diffusion (extracellular to periplasm)
   L-Phenylalanine [extracellular] -> L-Phenylalanine [cytosol]

27. L-threonine transport via diffusion (extracellular to periplasm)
   L-Threonine [extracellular] -> L-Threonine [cytosol]

28. glucose transport via diffusion (extracellular to periplasm)
   D-Glucose [extracellular] -> D-Glucose [cytosol]

29. sodium independent glutamine/arginine exchange
   L-Arginine [extracellular] + L-Glutamine [extracellular] -> L-Arginine [cytosol] + L-Glutamine [cytosol]

30. aspartate-glutamate peroxisomal shuttle
   L-Glutamate [extracellular] + L-Aspartate [extracellular] -> L-Glutamate [cytosol] + L-Aspartate [cytosol]

31. Trans-Rxnbwi-115362.Ce.Maizeexp.Gly_Gly
   Glycine [extracellular] -> Glycine [cytosol]

32. Trans-Rxnbwi-115362.Ce.Maizeexp.Asn_Asn
   L-Asparagine [extracellular] -> L-Asparagine [cytosol]

33. Alanine-Sodium Symporter
   L-Alanine [extracellular] + Na+ [extracellular] -> L-Alanine [cytosol] + Na+ [cytosol]

34. L-serine via sodium symport (periplasm)
   L-Serine [extracellular] + Na+ [extracellular] -> L-Serine [cytosol] + Na+ [cytosol]

Subsystem: Transport